One subsystem of AGORA2 Haemophilus parahaemolyticus G321, a genome-scale metabolic model of Haemophilus parahaemolyticus G321, version 2.01: 3 reactions and 2 genes.
Reactions are grouped by the subsystem they have in other AGORA2 strains.

1. 6, 7-Dihydropteridine Reductase, EC 1.5.1.34
   6,7-dihydrobiopterin + H+ + NADH → NAD+ + 5,6,7,8-tetrahydrobiopterin  (cytoplasm)
   Genes: BN1185_RS00770

2. GTP Cyclohydrolase I, EC 3.5.4.16
   GTP + H2O → 7,8-dihydroneopterin 3-triphosphate(4-) + Formate + H+  (cytoplasm)
   Genes: BN1185_RS00960

3. NADPH:6, 7-Dihydropteridine Oxidoreductase Ec:1.5.1.34
   6,7-dihydrobiopterin + H+ + NADPH → NADP+ + 5,6,7,8-tetrahydrobiopterin  (cytoplasm)
   Genes: BN1185_RS00770

Subsystem: Tetrahydrobiopterin metabolism